Phenylalanine, tyrosine and tryptophan biosynthesis in Mycolicibacterium mucogenicum DSM 44124
Subsystem of 1226753.6 (emmamglass/ProbioticsAndWomensHealth), a genome-scale metabolic model of Mycolicibacterium mucogenicum DSM 44124. It holds 17 reactions and 29 genes.
The model file names no subsystems; reactions are grouped by the subsystem or pathway that their identifiers have in BiGG, VMH, KEGG or MetaCyc, so a group may be only a fragment of its pathway.
Gene identifiers with a prefix, such as mgro:FZ046_18040, appear to be sequence matches in KEGG and can belong to other species.

- Shikimate + ATP <-> 3-phosphoshikimate + ADP + H+ in the cytosol. ATP:shikimate 3-phosphotransferase (EC 2.7.1.71), encoded by mgro:FZ046_18040 or saga:M5M_14750.
- Phosphoenolpyruvate + 3-phosphoshikimate -> Phosphate + 5-O--1-Carboxyvinyl-3-phosphoshikimate in the cytosol. 3-Phosphoshikimate 1-Carboxyvinyltransferase (EC 2.5.1.19), encoded by myv:G155_09520.
- 5-O--1-Carboxyvinyl-3-phosphoshikimate -> Phosphate + Chorismate in the cytosol. Chorismate Synthase (EC 4.2.3.5), encoded by mmc:Mmcs_2352.
- Chorismate -> Prephenate in the cytosol. Chorismate Mutase (EC 5.4.99.5), encoded by mgro:FZ046_00625 or mphl:MPHLCCUG_00931.
- H+ + Prephenate -> H2O + CO2 + Phenylpyruvate in the cytosol. Prephenate Dehydratase (EC 4.2.1.51, 4.2.1.91), encoded by pru:PRU_0284 or pfq:QQ39_13805 or kal:KALB_4708 or mgro:FZ046_04680 or mdx:BTO20_16995 or cace:CACET_c30780 or haa:A5892_18630 or cun:Cul210932_2191.
- NAD + Prephenate -> NADH + CO2 + p-hydroxyphenylpyruvate in the cytosol. Prephenate Dehydrogenase (EC 1.3.1.12), encoded by msg:MSMEI_6163.
- L-Glutamine + Chorismate -> Pyruvate + L-Glutamate + H+ + Anthranilate in the cytosol. ANS (EC 4.1.3.27), encoded by mdx:BTO20_17815 or sen:SACE_5354.
- Anthranilate + PRPP -> N-5-phosphoribosyl-anthranilate + PPi + H+ in the cytosol. ANPRT (EC 2.4.2.18), encoded by msa:Mycsm_03894 or daa:AKL17_1428.
- NH3 + Chorismate -> H2O + Pyruvate + H+ + Anthranilate in the cytosol. Chorismate Pyruvate-Lyase (Amino-Accepting; Anthranilate-Forming) (EC 4.1.3.27), encoded by mdx:BTO20_17815 or sen:SACE_5354.
- NADP + Shikimate <-> 3-Dehydroshikimate + NADPH + H+ in the cytosol. Shikimate 5-Dehydrogenase (EC 1.1.1.25, 1.1.1.282), encoded by mgro:FZ046_00255 or msa:Mycsm_02790 or ptp:RCA23_c30470.
- 5-Dehydroquinate <-> H2O + 3-Dehydroshikimate in the cytosol. 3-DEHYDROQUINATE-DEHYDRATASE-RXN (EC 4.2.1.10), encoded by myv:G155_09630.
- Pretyrosine + H+ -> H2O + CO2 + L-Phenylalanine in the cytosol. L-Arogenate hydro-lyase (decarboxylating) (EC 4.2.1.51, 4.2.1.91), encoded by pru:PRU_0284 or pfq:QQ39_13805 or kal:KALB_4708 or mgro:FZ046_04680 or mdx:BTO20_16995 or cace:CACET_c30780 or haa:A5892_18630 or cun:Cul210932_2191.
- Phosphoenolpyruvate + H2O + D-Erythrose4-phosphate -> DAHP + Phosphate in the cytosol. Dahpsyn-Rxn.N (EC 2.5.1.54, 4.1.2.15), encoded by sacg:FDZ84_20980 or mll:B1R94_11145.
- DAHP -> Phosphate + 5-Dehydroquinate in the cytosol. 3-Dehydroquinate-Synthase-Rxn.D (EC 4.2.3.4), encoded by msh:LI98_15100.
- 1-(2-carboxyphenylamino)-1-deoxyribulose 5-phosphate + H+ -> H2O + CO2 + Indoleglycerol phosphate in the cytosol. 1-(2-Carboxyphenylamino)-1-deoxy-D-ribulose-5-phosphate (EC 4.1.1.48), encoded by msa:Mycsm_02984.
- Indoleglycerol phosphate <-> indol + Glyceraldehyde3-phosphate in the cytosol. (1S,2R)-1-C-(Indol-3-Yl)Glycerol 3-Phosphate D-Glyceraldehyde-3-Phosphate-Lyase (EC 4.1.2.8, 4.2.1.20), encoded by msm:MSMEG_3220 or msp:Mspyr1_29420.
- L-Serine + indol -> H2O + L-Tryptophan in the cytosol. L-Serine hydro-lyase (adding indoleglycerol-phosphate) (EC 4.2.1.122, 4.2.1.20), encoded by msm:MSMEG_3220 or msp:Mspyr1_29420.

Genes: mgro:FZ046_18040, saga:M5M_14750, mgro:FZ046_00625, mphl:MPHLCCUG_00931, mdx:BTO20_17815, sen:SACE_5354, mgro:FZ046_00255, msa:Mycsm_02790, ptp:RCA23_c30470, pru:PRU_0284, pfq:QQ39_13805, kal:KALB_4708, mgro:FZ046_04680, mdx:BTO20_16995, cace:CACET_c30780, haa:A5892_18630, cun:Cul210932_2191, sacg:FDZ84_20980, mll:B1R94_11145, myv:G155_09630, msg:MSMEI_6163, mmc:Mmcs_2352, msa:Mycsm_03894, daa:AKL17_1428, msh:LI98_15100, msm:MSMEG_3220, msp:Mspyr1_29420, msa:Mycsm_02984, myv:G155_09520